One subsystem of GCA_013304445.1 (dienerlab/2026_strain_course), a genome-scale metabolic model of an organism or community that the file does not name: 12 reactions and 2 genes.

- Phosphate + Adenosine <-> Adenine + Ribose 1-phosphate in the cytosol. Adenosine:phosphate alpha-D-ribosyltransferase (EC 2.4.2.1), encoded by JAAITA010000012_1_45. KEGG R01561; MetaNetX MNXR103343.
- Phosphate + Deoxyadenosine <-> Adenine + deoxyribose-1-phosphate in the cytosol. Deoxyadenosine:orthophosphate ribosyltransferase (EC 2.4.2.1), encoded by JAAITA010000012_1_45. KEGG R02557; MetaNetX MNXR103344.
- Phosphate + Deoxyguanosine <-> Guanine + deoxyribose-1-phosphate in the cytosol. Deoxyguanosine:orthophosphate ribosyltransferase (EC 2.4.2.1), encoded by JAAITA010000012_1_45. KEGG R01969; MetaNetX MNXR103346.
- H2O + H+ + Guanine -> NH3 + XAN in the cytosol. Guanine aminohydrolase (EC 3.5.4.3), encoded by JAAITA010000027_1_25. KEGG R01676; MetaNetX MNXR100464.
- Phosphate + Guanosine <-> Ribose 1-phosphate + Guanine in the cytosol. guanosine:phosphate alpha-D-ribosyltransferase (EC 2.4.2.1), encoded by JAAITA010000012_1_45. KEGG R02147; MetaNetX MNXR103345.
- Phosphate + Inosine <-> Ribose 1-phosphate + HYXN in the cytosol. inosine:phosphate alpha-D-ribosyltransferase (EC 2.4.2.1), encoded by JAAITA010000012_1_45. KEGG R01863; MetaNetX MNXR103347.
- Phosphate + Deoxyinosine <-> HYXN + deoxyribose-1-phosphate in the cytosol. Deoxyinosine:orthophosphate ribosyltransferase (EC 2.4.2.1), encoded by JAAITA010000012_1_45. KEGG R02748; MetaNetX MNXR103348.
- Phosphate + Deoxyuridine <-> Uracil + deoxyribose-1-phosphate in the cytosol. deoxyuridine:orthophosphate 2-deoxy-D-ribosyltransferase (EC 2.4.2.1), encoded by JAAITA010000012_1_45. KEGG R02484; MetaNetX MNXR97818.
- Phosphate + Nebularine <-> Ribose 1-phosphate + Purine in the cytosol. purine-nucleoside:phosphate ribosyltransferase (EC 2.4.2.1), encoded by JAAITA010000012_1_45. KEGG R08368; MetaNetX MNXR103350.
- Phosphate + N-Ribosylnicotinamide -> H+ + Ribose 1-phosphate + Nicotinamide in the cytosol. N-Ribosylnicotinamide:orthophosphate ribosyltransferase (EC 2.4.2.1), encoded by JAAITA010000012_1_45. KEGG R02294; MetaNetX MNXR103048.
- Phosphate + Nicotinate D-ribonucleoside -> H+ + Ribose 1-phosphate + Niacin in the cytosol. Nicotinate D-ribonucleoside:orthophosphate ribosyltransferase (EC 2.4.2.1), encoded by JAAITA010000012_1_45. KEGG R02295; MetaNetX MNXR102011.
- Phosphate + Xanthosine -> Ribose 1-phosphate + XAN in the cytosol. Xanthosine:orthophosphate ribosyltransferase (EC 2.4.2.1), encoded by JAAITA010000012_1_45. KEGG R02297; MetaNetX MNXR103349.

Genes: JAAITA010000012_1_45, JAAITA010000027_1_25

Subsystem: guanosine nucleotides degradation III